One subsystem of 1496.17442.PATRIC.KEGGprot.bhi (csbl/cdifficile_diet_interactions), a genome-scale metabolic model of an organism or community that the file does not name: 41 reactions.
The model file names no subsystems; reactions are grouped by the subsystem or pathway that their identifiers have in BiGG, VMH, KEGG or MetaCyc, so a group may be only a fragment of its pathway.

reaction | equation | compartment | EC | gene rule | PMID
Hypoxanthine transport via diffusion (extracellular to periplasm) | HYXN [extracellular] <=> HYXN [cytosol] | several | - | - | -
Mannose-6-phosphate transport via phosphate antiport (periplasm) | 2 Phosphate [extracellular] + D-mannose-6-phosphate [extracellular] <=> 2 Phosphate [cytosol] + D-mannose-6-phosphate [cytosol] | several | - | - | -
MAN6P transport in/out via proton symport | D-mannose-6-phosphate [extracellular] + H+ [extracellular] <=> H+ [cytosol] + D-mannose-6-phosphate [cytosol] | several | - | - | -
Trans-Rxnbwi-115362.Ce.Maizeexp.Val_Val | L-Valine [extracellular] <=> L-Valine [cytosol] | several | - | - | -
sodium proton antiporter (H:NA is 1.5) (periplasm) | 3 H+ [extracellular] + 2 Na+ [extracellular] <=> 2 Na+ [cytosol] + 3 H+ [cytosol] | several | - | - | -
Folate Transport (Plasma Membrane) | Folate [extracellular] <=> Folate [cytosol] | several | - | - | -
Cotransport of L-methionine and H+ | 2 L-Methionine [extracellular] + 2 H+ [extracellular] <=> 2 L-Methionine [cytosol] + 2 H+ [cytosol] | several | - | - | -
RXN0-5267.cp | 4 H+ [extracellular] <=> 4 H+ [cytosol] | several | - | - | -
L-tyrosine transport via diffusion (extracellular to periplasm) | L-Tyrosine [extracellular] <=> L-Tyrosine [cytosol] | several | - | - | -
Cotransport of L-phenylalanine and H+ | 2 L-Phenylalanine [extracellular] + 2 H+ [extracellular] <=> 2 L-Phenylalanine [cytosol] + 2 H+ [cytosol] | several | - | - | -
calcium (Ca+2) transport via diffusion (extracellular to periplasm) | Ca2+ [extracellular] <=> Ca2+ [cytosol] | several | - | - | -
cobalt (Co+2) transport via diffusion (extracellular to periplasm) | Co2+ [extracellular] <=> Co2+ [cytosol] | several | - | - | -
Cotransport of L-histidine and H+ | 2 L-Histidine [extracellular] + 2 H+ [extracellular] <=> 2 H+ [cytosol] + 2 L-Histidine [cytosol] | several | - | - | -
NO3t3 | H+ [extracellular] + Nitrate [extracellular] <=> H+ [cytosol] + Nitrate [cytosol] | several | - | - | -
Pantothenate transport via diffusion (extracellular to periplasm) | PAN [extracellular] <=> PAN [cytosol] | several | - | - | -
TRANS-RXN0-240.cp | BIOT [extracellular] <=> BIOT [cytosol] | several | - | - | -
magnesium transport in/out via permease (no H+) | Mg [extracellular] <=> Mg [cytosol] | several | 1.A.35.-.- | - | -
Nicotinamide Transport | Nicotinamide [extracellular] <=> Nicotinamide [cytosol] | several | - | - | -
- | L-Glutamate [extracellular] + L-Proline [extracellular] <=> L-Glutamate [cytosol] + L-Proline [cytosol] | several | - | - | -
Aspartate-glutamate transporter | L-Glutamate [extracellular] + L-Aspartate [extracellular] <=> L-Glutamate [cytosol] + L-Aspartate [cytosol] | several | - | - | -
nitrite Reductase (Menaquinole-8, periplasm) | 3 Menaquinol 8 [extracellular] + H+ [extracellular] + Nitrite [extracellular] => 3 Menaquinone 8 [cytosol] + 2 H2O [cytosol] + NH3 [cytosol] | several | - | - | -
Trithionate Reductase | Trithionate [extracellular] + Menaquinol 8 [extracellular] <=> Sulfite [cytosol] + H2S2O3 [cytosol] + Menaquinone 8 [cytosol] | several | - | - | -
sucrose transport transport via diffusion (extracellular to periplasm) | Sucrose [extracellular] <=> Sucrose [cytosol] | several | - | - | -
tryptophan uptake | L-Tryptophan [extracellular] <=> L-Tryptophan [cytosol] | several | - | - | -
L-isoleucine transport via diffusion (extracellular to periplasm) | L-Isoleucine [extracellular] <=> L-Isoleucine [cytosol] | several | - | - | -
cytosine transport via diffusion (extracellular to periplasm) | Cytosine [extracellular] <=> Cytosine [cytosol] | several | - | - | -
L-arginine transport via diffusion (extracellular to periplasm) | L-Arginine [extracellular] <=> L-Arginine [cytosol] | several | - | - | -
sodium independent glutamine/arginine exchange | L-Arginine [extracellular] + L-Glutamine [extracellular] <=> L-Arginine [cytosol] + L-Glutamine [cytosol] | several | - | - | -
Chloride/Proton Antiport | 2 Cl- [extracellular] + H+ [extracellular] <=> H+ [cytosol] + 2 Cl- [cytosol] | several | - | - | -
Cotransport of L-leucine and H+ | 2 H+ [extracellular] + 2 L-Leucine [extracellular] <=> 2 H+ [cytosol] + 2 L-Leucine [cytosol] | several | - | - | -
Pyridoxine active transporter | H2O [cytosol] + ATP [cytosol] + Pyridoxol [extracellular] => ADP [cytosol] + Phosphate [cytosol] + H+ [cytosol] + Pyridoxol [cytosol] | several | - | - | -
manganese transport in via permease (no H+) | Mn2+ [extracellular] <=> Mn2+ [cytosol] | several | - | - | -
Riboflavin permease | Riboflavin [extracellular] <=> Riboflavin [cytosol] | several | - | - | -
Trans-Rxnbwi-115362.Ce.Maizeexp.Lys_Lys | L-Lysine [extracellular] <=> L-Lysine [cytosol] | several | - | - | -
Cotransport of L-glycine and H+ | 2 Glycine [extracellular] + 2 H+ [extracellular] <=> 2 Glycine [cytosol] + 2 H+ [cytosol] | several | - | - | -
Trans-Rxnbwi-115637.Ce.Maizeexp.Asn_Asn | H+ [extracellular] + L-Asparagine [extracellular] <=> H+ [cytosol] + L-Asparagine [cytosol] | several | - | - | -
Trans-Rxnbwi-115637.Ce.Maizeexp.Thr_Thr | H+ [extracellular] + L-Threonine [extracellular] <=> H+ [cytosol] + L-Threonine [cytosol] | several | - | - | -
Cotransport of L-serine and H+ | 2 L-Serine [extracellular] + 2 H+ [extracellular] <=> 2 L-Serine [cytosol] + 2 H+ [cytosol] | several | - | - | -
Cotransport of L-cysteine and H+ | 2 H+ [extracellular] + 2 L-Cysteine [extracellular] <=> 2 H+ [cytosol] + 2 L-Cysteine [cytosol] | several | - | - | -
D-Glucose Transport Via Pep:Pyr Pts | D-Glucose [extracellular] + Phosphoenolpyruvate [cytosol] => Pyruvate [cytosol] + D-glucose-6-phosphate [cytosol] | several | - | - | -
Cotransport of L-alanine and H+ | 2 L-Alanine [extracellular] + 2 H+ [extracellular] <=> 2 L-Alanine [cytosol] + 2 H+ [cytosol] | several | - | - | -

Subsystem: Transport